Purine and Pyrimidine Biosynthesis in an organism or community that the file does not name
Subsystem of lane121s003960_shovill (franciscozorrilla/soil_auxo), a genome-scale metabolic model of an organism or community that the file does not name. It holds 19 reactions and 20 genes.
The model file names no subsystems; reactions are grouped by the subsystem or pathway that their identifiers have in BiGG, VMH, KEGG or MetaCyc, so a group may be only a fragment of its pathway.

- L-Aspartate + Carbamoyl phosphate → N-Carbamoyl-L-aspartate + H+ + Phosphate in the cytosol. Aspartate carbamoyltransferase (EC 2.1.3.2), encoded by contig00065_10. Rhea 20013, 20014; KEGG R01397; MetaNetX MNXR96080.
- (S)-Dihydroorotate + H2O ⇌ N-Carbamoyl-L-aspartate + H+ in the cytosol. Dihydroorotase (EC 3.5.2.3), encoded by contig00065_9. Rhea 24296, 24297; KEGG R01993; MetaNetX MNXR97428.
- ATP + L-Glutamine + H2O + UTP → ADP + CTP + L-Glutamate + 2 H+ + Phosphate in the cytosol. CTP synthase (glutamine) (EC 6.3.4.2), encoded by contig00016_24. Rhea 26426, 26427; KEGG R00573; MetaNetX MNXR96945.
- (S)-Dihydroorotate + O2 → Hydrogen peroxide + Orotate in the cytosol. Dihydoorotic acid dehydrogenase  irreversible (EC 1.3.99.11), encoded by contig00065_5 and contig00065_6. Rhea 15441, 15442; MetaNetX MNXR97426.
- Orotidine 5'-phosphate + Diphosphate ⇌ Orotate + 5-Phospho-alpha-D-ribose 1-diphosphate in the cytosol. Orotate phosphoribosyltransferase (EC 2.4.2.10), encoded by contig00065_3. Rhea 10380, 10381; KEGG R01870; MetaNetX MNXR102231.
- L-Glutamine + H2O + 5-Phospho-alpha-D-ribose 1-diphosphate → L-Glutamate + Diphosphate + 5-Phospho-beta-D-ribosylamine in the cytosol. Glutamine phosphoribosyldiphosphate amidotransferase (EC 2.4.2.14), encoded by contig00031_42. Rhea 14905, 14906; KEGG R01072; MetaNetX MNXR100287.
- ATP + Glycine + 5-Phospho-beta-D-ribosylamine ⇌ ADP + N1-(5-Phospho-D-ribosyl)glycinamide + H+ + Phosphate in the cytosol. Phosphoribosylglycinamide synthase (EC 6.3.4.13), encoded by contig00031_38. KEGG R04144; MetaNetX MNXR103139.
- 10-Formyltetrahydrofolate + N1-(5-Phospho-D-ribosyl)glycinamide ⇌ N2-Formyl-N1-(5-phospho-D-ribosyl)glycinamide + H+ + 5,6,7,8-Tetrahydrofolate in the cytosol. Phosphoribosylglycinamide formyltransferase (EC 2.1.2.2), encoded by contig00031_40. Rhea 15053, 15054; KEGG R04325; MetaNetX MNXR99623.
- 10-Formyltetrahydrofolate + 5-Amino-1-(5-Phospho-D-ribosyl)imidazole-4-carboxamide ⇌ 5-Formamido-1-(5-phospho-D-ribosyl)imidazole-4-carboxamide + 5,6,7,8-Tetrahydrofolate in the cytosol. Phosphoribosylaminoimidazolecarboxamide formyltransferase (EC 2.1.2.3), encoded by contig00031_39. Rhea 22192, 22193; KEGG R04560; MetaNetX MNXR95639.
- H2O + IMP ⇌ 5-Formamido-1-(5-phospho-D-ribosyl)imidazole-4-carboxamide in the cytosol. IMP cyclohydrolase (EC 2.1.2.3, 3.5.4.10), encoded by contig00031_39. Rhea 18445, 18446; KEGG R01127; MetaNetX MNXR100783.
- H+ + Orotidine 5'-phosphate → CO2 + UMP in the cytosol. Orotidine-5'-phosphate decarboxylase (EC 4.1.1.23), encoded by contig00065_4. Rhea 11596, 11597; KEGG R00965; MetaNetX MNXR102190.
- 5-amino-1-(5-phospho-D-ribosyl)imidazole-4-carboxylate + L-Aspartate + ATP → (S)-2-[5-Amino-1-(5-phospho-D-ribosyl)imidazole-4-carboxamido]succinate + ADP + H+ + Phosphate in the cytosol. Phosphoribosylaminoimidazolesuccinocarboxamide synthase (EC 6.3.2.6), encoded by contig00031_46 or contig00056_3. Rhea 22628, 22629; KEGG R04591; MetaNetX MNXR108987.
- (S)-2-[5-Amino-1-(5-phospho-D-ribosyl)imidazole-4-carboxamido]succinate ⇌ 5-Amino-1-(5-Phospho-D-ribosyl)imidazole-4-carboxamide + Fumarate in the cytosol. Adenylosuccinate lyase (EC 4.3.2.2), encoded by contig00031_47. Rhea 23920, 23921; KEGG R04559; MetaNetX MNXR108966.
- N6-(1,2-Dicarboxyethyl)-AMP ⇌ AMP + Fumarate in the cytosol. Adenylsuccinate lyase (EC 4.3.2.2), encoded by contig00031_47. Rhea 16853, 16854; KEGG R01083; MetaNetX MNXR95493.
- L-Aspartate + GTP + IMP → N6-(1,2-Dicarboxyethyl)-AMP + GDP + 2 H+ + Phosphate in the cytosol. Adenylosuccinate synthase (EC 6.3.4.4), encoded by contig00024_33. Rhea 15753, 15754; KEGG R01135; MetaNetX MNXR95495.
- DATP + GMP ⇌ DADP + GDP in the cytosol. Guanylate kinase  GMPdATP (EC 2.7.4.8), encoded by contig00001_331. MetaNetX MNXR100145.
- GMP + 2 H+ + Nicotinamide adenine dinucleotide phosphate - reduced → IMP + Nicotinamide adenine dinucleotide phosphate + Ammonium in the cytosol. GMP reductase (EC 1.7.1.7), encoded by contig00012_20. Rhea 17185, 17186; KEGG R01134; MetaNetX MNXR100382.
- H2O + IMP + Nicotinamide adenine dinucleotide → H+ + Nicotinamide adenine dinucleotide - reduced + Xanthosine 5'-phosphate in the cytosol. IMP dehydrogenase (EC 1.1.1.205), encoded by contig00004_66 or contig00049_29. Rhea 11708, 11709; KEGG R01130; MetaNetX MNXR100830.
- ATP + L-Glutamine + H2O + Xanthosine 5'-phosphate → AMP + L-Glutamate + GMP + 2 H+ + Diphosphate in the cytosol. GMP synthase (EC 6.3.5.2), encoded by contig00042_3. Rhea 11680, 11681; KEGG R01231; MetaNetX MNXR100384.

Genes: contig00031_47, contig00024_33, contig00031_39, contig00065_10, contig00016_24, contig00065_5, contig00065_6, contig00065_9, contig00031_40, contig00001_331, contig00031_42, contig00012_20, contig00042_3, contig00004_66, contig00049_29, contig00065_4, contig00065_3, contig00031_38, contig00031_46, contig00056_3